AGORA 1.03 Parabacteroides johnsonii DSM 18315: Fatty acid oxidation
Organism: Parabacteroides johnsonii DSM 18315
3 reactions and 7 genes.

1. Acetyl Coenzyme A Carboxylase, EC 6.4.1.2
   Acetyl-CoA + ATP + Bicarbonate => ADP + proton + Malonyl-CoA + hydrogenphosphate  (cytosol)
   Genes: 537006.5.peg.3709 or 537006.5.peg.3749

2. Malonyl Coenzyme A-Acp Transacylase, EC 2.3.1.-, 2.3.1.0, 2.3.1.39
   acyl carrier protein + Malonyl-CoA <=> Coenzyme A + Malonyl-[acyl-carrier protein]  (cytosol)
   Genes: 537006.5.peg.1725

3. Acetyl Coenzyme A Acp Transacylase, EC 2.3.1.-, 2.3.1.179, 2.3.1.180
   acyl carrier protein + Acetyl-CoA <=> Acetyl-ACP + Coenzyme A  (cytosol)
   Genes: (537006.5.peg.2120 and 537006.5.peg.623) or (537006.5.peg.2141 and 537006.5.peg.623) or (537006.5.peg.2392 and 537006.5.peg.623)